Skeletal Muscle ['T3(81416)'] (ACabbia/tissueModels-distance): Bile acid synthesis
Organism: an organism or community that the file does not name
29 reactions and 25 genes.
The model file names no subsystems; reactions are grouped by the subsystem or pathway that their identifiers have in BiGG, VMH, KEGG or MetaCyc, so a group may be only a fragment of its pathway.

reaction | equation | compartment | EC | gene rule | PMID
r0301: Xanthosine-5-phosphate:ammonia ligase (AMP-forming) Purine metabolism EC:6.3.4.1 | ATP(4-) + ammonium + 5'-xanthylate(2-) → AMP(2-) + GMP(2-) + 2 proton + diphosphate(3-) | cytoplasm | - | HGNC:4378 | -
r0629: Choloyl-CoA:glycine N-choloyltransferase Bile acid biosynthesis / Taurine and hypotaurine metabolism EC:2.3.1.65 | choloyl-CoA(4-) + glycine ⇌ coenzyme A(4-) + glycocholate | cytoplasm | 2.3.1.65 | HGNC:932 | -
r0797: glycine N-choloyltransferase EC:2.3.1.65 | chenodeoxycholoyl-CoA + glycine ⇌ coenzyme A(4-) + glycochenodeoxycholate | cytoplasm | - | HGNC:932 | -
RE2649C: RE2649 | water + propionyl-CoA(4-) ⇌ coenzyme A(4-) + proton + propionate | cytoplasm | - | HGNC:33128 or HGNC:33159 or HGNC:932 | -
r0706: acyl-Coenzyme A dehydrogenase family, member 9  Bile acid biosynthesis EC:1.3.3.6 | (25R)-3alpha,7alpha,12alpha-trihydroxy-5beta-cholestan-26-oyl-CoA(4-) + dioxygen → 3alpha,7alpha,12alpha-trihydroxy-5beta-cholest-24-en-26-oyl-CoA + hydrogen peroxide | peroxisome | - | HGNC:121 or HGNC:119 | -
r0744: (24R,25R)-3alpha,7alpha,12alpha,24-tetrahydroxy-5beta-cholestanoyl- CoA hydro-lyase Bile acid biosynthesis EC:4.2.1.107 | 3alpha,7alpha,12alpha-trihydroxy-5beta-cholest-24-en-26-oyl-CoA + water → 3alpha,7alpha,12alpha,24-tetrahydroxy-5beta-cholestan-26-oyl-CoA | peroxisome | - | HGNC:5213 | -
r0743: hydroxysteroid (17-beta) dehydrogenase 4  Bile acid biosynthesis EC:1.1.1.35 | 3alpha,7alpha,12alpha,24-tetrahydroxy-5beta-cholestan-26-oyl-CoA + NAD(1-) → 3alpha,7alpha,12alpha-trihydroxy-24-oxo-5beta-cholestan-26-oyl-CoA(4-) + proton + NADH(2-) | peroxisome | - | HGNC:5213 | -
r0698: Propanoyl-CoA:acetyl-CoA C-acyltransferase Bile acid biosynthesis EC:2.3.1.16 | chenodeoxycholoyl-CoA + 2 proton + 2 NADH(2-) + propionyl-CoA(4-) → coenzyme A(4-) + 3alpha,7alpha-dihydroxy-5beta-cholestan-26-oyl-CoA + water + 2 NAD(1-) | peroxisome | - | HGNC:82 | -
RE1834M: RE1834 | choloyl-CoA(4-) + water ⇌ Cholate c + coenzyme A(4-) + proton | mitochondrion | - | HGNC:18431 or HGNC:24157 | -
RE1835M: RE1835 | chenodeoxycholoyl-CoA + water ⇌ chenodeoxycholate + coenzyme A(4-) + proton | mitochondrion | 3.1.2.27 | HGNC:18431 or HGNC:24157 | -
RE2649M: RE2649 | water + propionyl-CoA(4-) → coenzyme A(4-) + proton + propionate | mitochondrion | - | HGNC:18431 or HGNC:24157 | -
RE2814R: RE2814 | NAD(1-) + 26-hydroxycholesterol ⇌ proton + NADH(2-) + 7alpha-hydroxycholest-4-en-3-one | endoplasmic reticulum | - | - | -
r0688: 3alpha,7alpha-Dihydroxy-5beta-cholestan-26-al:NAD+ oxidoreductase Bile acid biosynthesis EC:1.2.1.3 | water + NAD(1-) + 3alpha,7alpha-dihydroxy-5beta-cholestan-26-al ⇌ 3alpha,7alpha-dihydroxy-5beta-cholestan-26-oic acid + 2 proton + NADH(2-) | cytoplasm | - | HGNC:403 or HGNC:407 or HGNC:412 or HGNC:877 | -
r0739: alcohol dehydrogenase Bile acid biosynthesis EC:1.1.1.1 | NAD(1-) + 5beta-cholestane-3alpha,7alpha,26-triol ⇌ proton + NADH(2-) + 3alpha,7alpha-dihydroxy-5beta-cholestan-26-al | cytoplasm | - | (HGNC:249 and HGNC:250 and HGNC:251) or HGNC:252 or HGNC:253 or HGNC:255 or HGNC:256 | -
RE2625C: RE2625 | NAD(1-) + 5beta-cholestane-3alpha,7alpha,12alpha,26-tetrol ⇌ proton + NADH(2-) + 3alpha,7alpha,12alpha-trihydroxy-5beta-cholestan-26-al | cytoplasm | - | - | -
RE3346C: RE3346 | 2 proton + NADH(2-) + 3alpha,7alpha,12alpha-trihydroxy-5beta-cholestan-26-oic acid ⇌ water + NAD(1-) + 3alpha,7alpha,12alpha-trihydroxy-5beta-cholestan-26-al | cytoplasm | - | HGNC:405 or HGNC:412 | -
RE2626C: RE2626 | water + NADP(3-) + 3alpha,7alpha,12alpha-trihydroxy-5beta-cholestan-26-al ⇌ 2 proton + NADPH(4-) + 3alpha,7alpha,12alpha-trihydroxy-5beta-cholestan-26-oic acid | cytoplasm | - | - | -
r0741: 5beta-Cholestane-3alpha,7alpha,12alpha-triol,NADPH:oxygen oxidoreductase (26-hydroxylating) Bile acid biosynthesis EC:1.14.13.15 | proton + NADPH(4-) + dioxygen + 5beta-cholestane-3alpha,7alpha,12alpha-triol ⇌ water + NADP(3-) + 5beta-cholestane-3alpha,7alpha,12alpha,26-tetrol | cytoplasm | - | - | -
r0750: 3alpha,7alpha,12alpha-Trihydroxy-5beta-cholestane:NADP+ oxidoreductase (B-specific); 3alpha,7alpha,12alpha-Trihydroxy-5beta-cholestane:NADP+ oxidoreductase Bile acid biosynthesis EC:1.1.1.50 | NADP(3-) + 5beta-cholestane-3alpha,7alpha,12alpha-triol ⇌ proton + NADPH(4-) + 7alpha,12alpha-dihydroxy-5beta-cholestan-3-one | cytoplasm | - | HGNC:387 | -
RE1804M: RE1804 | NAD(1-) + 5beta-cholestane-3alpha,7alpha,26-triol ⇌ proton + NADH(2-) + 3alpha,7alpha-dihydroxy-5beta-cholestan-26-al | mitochondrion | - | HGNC:2605 | -
RE2625M: RE2625 | NAD(1-) + 5beta-cholestane-3alpha,7alpha,12alpha,26-tetrol ⇌ proton + NADH(2-) + 3alpha,7alpha,12alpha-trihydroxy-5beta-cholestan-26-al | mitochondrion | - | HGNC:2605 | -
RE2814M: RE2814 | NAD(1-) + 26-hydroxycholesterol ⇌ proton + NADH(2-) + 7alpha-hydroxycholest-4-en-3-one | mitochondrion | - | - | -
RE3346M: RE3346 | 2 proton + NADH(2-) + 3alpha,7alpha,12alpha-trihydroxy-5beta-cholestan-26-oic acid → water + NAD(1-) + 3alpha,7alpha,12alpha-trihydroxy-5beta-cholestan-26-al | mitochondrion | - | HGNC:404 or HGNC:407 or HGNC:877 | -
RE2626M: RE2626 | water + NADP(3-) + 3alpha,7alpha,12alpha-trihydroxy-5beta-cholestan-26-al ⇌ 2 proton + NADPH(4-) + 3alpha,7alpha,12alpha-trihydroxy-5beta-cholestan-26-oic acid | mitochondrion | - | HGNC:2605 | -
RE1807M: RE1807 | water + NADP(3-) + 3alpha,7alpha-dihydroxy-5beta-cholestan-26-al ⇌ 3alpha,7alpha-dihydroxy-5beta-cholestan-26-oic acid + 2 proton + NADPH(4-) | mitochondrion | - | HGNC:2605 | -
RE1810M: RE1810 | 2 proton + 2 NADPH(4-) + 7alpha-hydroxycholest-4-en-3-one → 2 NADP(3-) + 5beta-cholestane-3alpha,7alpha-diol | mitochondrion | - | - | -
RE1827M: RE1827 | NADP(3-) + 26-hydroxycholesterol ⇌ 3beta-hydroxy-5-cholestenal + proton + NADPH(4-) | mitochondrion | - | HGNC:2605 | -
RE1830M: RE1830 | 3beta-hydroxy-5-cholestenal + water + NADP(3-) ⇌ 3beta-hydroxy-5-cholestene-27-oate + 2 proton + NADPH(4-) | mitochondrion | - | HGNC:2605 | -
RE1829M: RE1829 | 3beta,7alpha-dihydroxy-5-cholestenoate + NADP(3-) ⇌ 7alpha-hydroxy-3-oxo-4-cholestenoic acid anion + proton + NADPH(4-) | mitochondrion | - | HGNC:2605 | -

Genes: HGNC:4378, HGNC:932, HGNC:403, HGNC:407, HGNC:412, HGNC:877, HGNC:82, HGNC:121, HGNC:119, HGNC:249, HGNC:250, HGNC:251, HGNC:252, HGNC:253, HGNC:255, HGNC:256, HGNC:5213, HGNC:387, HGNC:2605, HGNC:18431, HGNC:24157, HGNC:33128, HGNC:33159, HGNC:405, HGNC:404